One subsystem of Context-specific HBEC model from Recon3D via FASTCORE (MSBIDynamics/HMPV-Host-VBOF), a genome-scale metabolic model of Homo sapiens: 12 reactions and 11 genes.

reaction | equation | compartment | EC | gene rule | PMID
Alpha-Fucosidase, Extracellular | H2O + Pa6 → L-Fucose + De-Fuc Form Of Pa6 | extracellular | 3.2.1.51 | FUCA2 | -
Alpha-Fucosidase, Lysosomal | H2O + Pa6 → L-Fucose + De-Fuc Form Of Pa6 | lysosome | 3.2.1.51 | FUCA1 | -
Glycosylasparaginase, Lysosomal | H2O + De-Fuc Form Of Pa6 → Protein Asparagine + De-Fuc Form Of Pa6 (Wo Peptide Linkage) | lysosome | 3.5.1.26 | AGA | -
Endo-Beta-N-Acetylglucosaminidase, Lysosomal | H2O + De-Fuc Form Of Pa6 (Wo Peptide Linkage) → N-Acetyl-D-Glucosamine + De-Fuc, Reducing GlcNac Removed Form Of Pa6 (w/o Peptide Linkage) | lysosome | 3.2.1.96 | - | -
Sialidase, Lysosomal | 2 H2O + De-Fuc, Reducing GlcNac Removed Form Of Pa6 (w/o Peptide Linkage) → 2 N-Acetylneuraminate + De-Fuc, Reducing GlcNac Removed, De-Sia Form Of Pa6 (W/O Peptide Linkage) | lysosome | 3.2.1.18 | CTSA and GLB1 and GALNS and NEU1 | 11550799, 1755850, 1794986, 1953646, 2111707, 3143362, 39554, 7213753, 7575473, 8985184, 9020182, 9054950
Beta-Galactosidase, Lysosomal | 2 H2O + De-Fuc, Reducing GlcNac Removed, De-Sia Form Of Pa6 (W/O Peptide Linkage) → De-Fuc, Reducing GlcNac Removed, De-Sia, De-Gal Form Of Pa6 (W/O Peptide Linkage) + 2 D-Galactose | lysosome | 3.2.1.23 | (CTSA and GLB1 and GALNS and NEU1) or (CTSA and GLB1) | 11550799, 1755850, 1794986, 1953646, 2111707, 3143362, 39554, 7213753, 7575473, 8985184, 9020182, 9054950
Beta-N-Acetylhexosaminidase, Lysosomal | 2 H2O + De-Fuc, Reducing GlcNac Removed, De-Sia, De-Gal Form Of Pa6 (W/O Peptide Linkage) → (Alpha-D-Mannosyl)2-Beta-D-Mannosyl-N-Acetylglucosamine + 2 N-Acetyl-D-Glucosamine | lysosome | 3.2.1.52 | HEXA or HEXB or (HEXA and HEXB) | 10336991, 11707436, 12706724
Alpha-Mannosidase, Lysosomal | 2 H2O + (Alpha-D-Mannosyl)2-Beta-D-Mannosyl-N-Acetylglucosamine → 2 D-Mannose + Beta-1,4-Mannose-N-Acetylglucosamine | lysosome | 3.2.1.24 | MAN2B1 | 8910458
Beta-Mannosidase, Lysosomal | H2O + Beta-1,4-Mannose-N-Acetylglucosamine → D-Mannose + N-Acetyl-D-Glucosamine | lysosome | 3.2.1.25 | MANBA | 9384606
Glycosylasparaginase, Lysosomal | H2O + N-Acetyl-Beta-D-Glucosaminyl-1,2-Alpha-D-Mannosyl-1,3-(N-Acetyl-Beta-D-Glucosaminyl-1,2-Alpha-D-Mannosyl-1,6)-(N-Acetyl-Beta-D-Glucosaminyl-1,4)-Beta-D-Mannosyl-1,4-N-Acetyl-Beta-D-Glucosaminyl-R → Protein Asparagine + N2M2Nmasn (W/O Peptide Linkage) | lysosome | 3.5.1.26 | AGA | -
Endo-Beta-N-Acetylglucosaminidase, Lysosomal | H2O + N2M2Nmasn (W/O Peptide Linkage) → N-Acetyl-D-Glucosamine + Reducing GlcNac Removed Form Of N2M2Nmasn (W/O Peptide) | lysosome | 3.2.1.96 | - | -
Beta-N-Acetylhexosaminidase, Lysosomal | 3 H2O + Reducing GlcNac Removed Form Of N2M2Nmasn (W/O Peptide) → (Alpha-D-Mannosyl)2-Beta-D-Mannosyl-N-Acetylglucosamine + 3 N-Acetyl-D-Glucosamine | lysosome | 3.2.1.52 | HEXA or HEXB or (HEXA and HEXB) | 10336991, 11707436, 12706724

Subsystem: N-glycan degradation